Exchange and demand reactions in an organism or community that the file does not name
Subsystem of AalgeraePRA339 (maureencarey/paradigm), a genome-scale metabolic model of an organism or community that the file does not name. It holds 167 reactions.

Boundary reactions, extracellular, both ways: L-Arabinose; L-Aspartate; Cu+; Copper; Dodecanoate (n-C12:0); Phosphoethanolamine KDO(2)-lipid (A); Iron (Fe3+); Gamma-butyrobetaine; GDP; Glycerol 3-phosphate; Isethionic acid; Potassium; Maltotriose; Maltotetraose; Sodium; (O16 antigen)x4 core oligosaccharide lipid A; Protoheme C34H30FeN4O4; Putrescine; Taurine C2H7NO3S; Tetradecanoate (n-C14:0); Zinc; H+; Butyrate (n-C4:0); Citrate; Cold adapted KDO(2)-lipid (A); Core oligosaccharide lipid A diphosphate; L-Carnitine; Reduced glutathione; L-Histidine; L-Lysine; Maltohexaose; Maltopentaose; Magnesium; Manganese; Molybdate; Octadecenoate (n-C18:1); Ornithine; Phosphate; Sulfate; Trehalose; KDO(2)-lipid IV(A); H2O; Ergosterol; Hexadecanoate (n-C16:0); Hexadecenoate (n-C16:1); Octadecanoate (n-C18:0); L-Glutamate; Maltose; L-Proline; D-Ribose; Sulfite; Zymosterol; D-Fructose; D-Glucose; Spermidine; Choline sulfate; D-Xylose; Thiosulfate; Calcium; L-Arginine; D-Galactose; D-Methionine; Pentanoate; Fe2+; Isobutyrate; Cys Gly; L-Glutamine; Glycine betaine; D-Mannose; GMP; Nickel; Phosphatidylethanolamine (18:0/18:2(9Z,12Z)); Phosphatidylethanolamine (18:1(11Z)/18:2(9Z,12Z)); Phosphatidylethanolamine (18:1(11Z)/18:3(5Z,9Z,12Z)); Phosphatidylethanolamine (18:1(9Z)/18:1(9Z)); Phosphatidylethanolamine (18:1(9Z)/18:4(5Z,9Z,12Z,15Z)); Phosphatidylglycerophosphate (1-(11Z)-octadecenoyl,2-hexadecanoyl, 18:1(11Z)/16:0); Crotonobetaine; ARSENOBETAINE C5H11AsO2; L-Methionine; Proline betaine; Decanoate (n-C10:0); Butanesulfonate; Choline; (enterobacterial common antigen)x4 core oligosaccharide lipid A; Hexanoate (n-C6:0); Core oligosaccharide lipid A; KDO(2)-lipid (A); Octanoate (n-C8:0); Tungstate; Fecosterol; Peptide; 1' Phosphoethanolamin lipidIVa; 3-Methylbutanoic acid; Chromate; 1-Phosphatidyl-D-myo-inositol (1-(9Z)-octadecenoyl,2-hexadecanoyl, 18:1(9Z)/16:0); Phosphatidylethanolamine (18:0/18:1(9Z)); Phosphatidylethanolamine (18:1(9Z)/18:2(9Z,12Z)); Phosphatidylglycerol (1-(11Z)-octadecenoyl,2-hexadecanoyl, 18:1(11Z)/16:0); Phosphatidylglycerol (1-(9Z)-octadecenoyl,2-hexadecanoyl, 18:1(9Z)/16:0); Phosphatidylglycerophosphate (1-(9Z)-octadecenoyl,2-hexadecanoyl, 18:1(9Z)/16:0); Ectoine; L methionine R oxide; L Methionine S oxide; Tetradecenoate (n-C14:1); 4-Amino-4-deoxy-L-arabinose modified core oligosaccharide lipid A; Episterol; Co2+; Phosphatidylethanolamine (18:0/18:3(5Z,9Z,12Z)); Phosphatidylethanolamine (18:0/18:4(5Z,9Z,12Z,15Z)); Phosphatidylethanolamine (18:1(11Z)/18:1(9Z)); Phosphatidylethanolamine (18:1(11Z)/18:4(5Z,9Z,12Z,15Z)); Phosphatidylethanolamine (18:2(9Z,12Z)/18:3(5Z,9Z,12Z)); 1,4-alpha-D-glucan; Lanosterol; 1-Phosphatidyl-D-myo-inositol (1-(11Z)-octadecenoyl,2-hexadecanoyl, 18:1(11Z)/16:0); Phosphatidylethanolamine (18:1(9Z)/18:3(5Z,9Z,12Z)); protein; Tryptophanyl-Threonyl-Isoleucine; (R)-Pantothenate; Asparaginyl-Asparaginyl-Arginine; Threonyl-Threonyl-Arginine; Aspartyl-Valyl-Asparagine; Threonyl-Asparaginyl-Tyrosine; Valyl-Leucyl-Phenylalanine; Isoleucyl-Arginyl-Isoleucine; Leucyl-Asparaginyl-Aspartate; Isoleucyl-Asparaginyl-Histidine.

Boundary reactions, periplasm, both ways: Phosphatidylglycerol (dihexadec-9-enoyl, n-C16:1); Phosphatidylglycerophosphate (dihexadecanoyl, n-C16:0); Phosphatidylglycerophosphate (dioctadec-11-enoyl, n-C18:1); 1,2-ditetradecanoyl-sn-glycerol 3-phosphate; 1,2-dihexadecanoyl-sn-glycerol 3-phosphate; Phosphatidylserine (ditetradec-7-enoyl, n-C14:1); Phosphatidylserine (dihexadec-9-enoyl, n-C16:1); Periplasmic lipid A binding protein; 1' Phosphoethanolamin lipidIVa; Phosphatidylethanolamine (ditetradecanoyl, n-C14:0); Phosphatidylglycerol (dihexadecanoyl, n-C16:0); Phosphatidylglycerophosphate (didodecanoyl, n-C12:0); Phosphatidylglycerophosphate (ditetradec-7-enoyl, n-C14:1); 1,2-didodecanoyl-sn-glycerol 3-phosphate; 1,2-dioctadecanoyl-sn-glycerol 3-phosphate; 1,2-dioctadec-11-enoyl-sn-glycerol 3-phosphate; Phosphatidylserine (dioctadec-11-enoyl, n-C18:1); Phosphatidylethanolamine (didodecanoyl, n-C12:0); Phosphatidylethanolamine (dioctadecanoyl, n-C18:0); Phosphatidylethanolamine (dioctadec-11-enoyl, n-C18:1); Phosphatidylglycerol (ditetradec-7-enoyl, n-C14:1); Phosphatidylglycerol (dioctadecanoyl, n-C18:0); Phosphatidylglycerophosphate (ditetradecanoyl, n-C14:0); 1,2-dihexadec-9-enoyl-sn-glycerol 3-phosphate; Phosphatidylethanolamine (ditetradec-7-enoyl, n-C14:1); 1,2-ditetradec-7-enoyl-sn-glycerol 3-phosphate; Phosphatidylserine (didodecanoyl, n-C12:0); Phosphatidylserine (dihexadecanoyl, n-C16:0); Phosphatidylethanolamine (dihexadecanoyl, n-C16:0); Phosphatidylethanolamine (dihexadec-9enoyl, n-C16:1); Phosphatidylglycerol (didodecanoyl, n-C12:0); Phosphatidylglycerol (ditetradecanoyl, n-C14:0); Phosphatidylglycerol (dioctadec-11-enoyl, n-C18:1); Heptosyl-glucosyl-heptosyl-heptosyl-kdo2-lipidA; Phosphatidylglycerophosphate (dihexadec-9-enoyl, n-C16:1); Heptosyl-glucosyl-heptosyl-heptosyl-kdo2-lipidA (glucosediamine); Phosphatidylglycerophosphate (dioctadecanoyl, n-C18:0); Phosphatidylserine (ditetradecanoyl, n-C14:0); Phosphatidylserine (dioctadecanoyl, n-C18:0).